One subsystem of 1946503.0 (lanl/friendlyNets), a genome-scale metabolic model of Faecalibacterium sp. UBA1360: 12 reactions and 12 genes.
The model file names no subsystems; reactions are grouped by the subsystem or pathway that their identifiers have in BiGG, VMH, KEGG or MetaCyc, so a group may be only a fragment of its pathway.

- D-Ribose + ATP → ADP + H+ + ribose-5-phosphate in the cytosol. ATP:D-ribose 5-phosphotransferase (EC 2.7.1.15), encoded by WP_118526141.1.
- ribose-5-phosphate ⇌ D-Ribulose5-phosphate in the cytosol. D-ribose-5-phosphate aldose-ketose-isomerase (EC 5.3.1.6), encoded by WP_118529122.1.
- D-Ribulose5-phosphate ⇌ D-Xylulose5-phosphate in the cytosol. D-Ribulose-5-phosphate 3-epimerase (EC 5.1.3.1), encoded by WP_118528462.1.
- Sedoheptulose7-phosphate + Glyceraldehyde3-phosphate ⇌ ribose-5-phosphate + D-Xylulose5-phosphate in the cytosol. Sedoheptulose-7-phosphate:D-glyceraldehyde-3-phosphate glycolaldehyde transferase (EC 2.2.1.1), encoded by WP_118527605.1 or WP_118527603.1.
- ATP + ribose-5-phosphate ⇌ AMP + H+ + PRPP in the cytosol. ATP:D-ribose-5-phosphate diphosphotransferase (EC 2.7.6.1), encoded by WP_118529014.1.
- Ribose 1-phosphate ⇌ ribose-5-phosphate in the cytosol. D-Ribose 1,5-phosphomutase (EC 5.4.2.2, 5.4.2.7), encoded by WP_118528015.1.
- ATP + 2-keto-3-deoxygluconate → ADP + H+ + 2-Keto-3-deoxy-6-phosphogluconate in the cytosol. ATP:2-dehydro-3-deoxy-D-gluconate 6-phosphotransferase (EC 2.7.1.178, 2.7.1.45), encoded by WP_118528675.1 or WP_118526063.1.
- 2-Keto-3-deoxy-6-phosphogluconate ⇌ Pyruvate + Glyceraldehyde3-phosphate in the cytosol. 2-dehydro-3-deoxy-D-gluconate-6-phosphate D-glyceraldehyde-3-phosphate-lyase (EC 4.1.2.-, 4.1.2.14), encoded by WP_118528673.1.
- deoxyribose-5-phosphate ⇌ Acetaldehyde + Glyceraldehyde3-phosphate in the cytosol. 2-deoxy-D-ribose-5-phosphate acetaldehyde-lyase (D-glyceraldehyde-3-phosphate-forming) (EC 4.1.2.4), encoded by WP_118529008.1.
- ATP + Glycerate → ADP + H+ + 2-Phospho-D-glycerate in the cytosol. ATP:(R)-glycerate 2-phosphotransferase (EC 2.7.1.-, 2.7.1.165, 2.7.1.31), encoded by WP_118526998.1.
- deoxyribose-1-phosphate ⇌ deoxyribose-5-phosphate in the cytosol. 2-Deoxy-D-ribose 1-phosphate 1,5-phosphomutase (EC 5.4.2.7), encoded by WP_118528015.1.
- ADP + H+ + deoxyribose-5-phosphate ⇌ Thyminose + ATP in the cytosol. Deoxyribokinase (EC 2.7.1.15), encoded by WP_118526141.1.

Subsystem: Pentose phosphate pathway